One subsystem of AGORA2 Bacillus cereus ATCC 10987, a genome-scale metabolic model of Bacillus cereus ATCC 10987, version 2.01: 5 reactions and 7 genes.

1. Dimethylallyltranstransferase, EC 2.5.1.1
   Dimethylallyl diphosphate + Isopentenyl diphosphate → Geranyl diphosphate + Diphosphate  (cytosol)
   Genes: unknown genes and BCE_RS20370
   Rhea 22411; KEGG R01658; MetaNetX MNXR97512

2. Geranyltranstransferase, EC 2.5.1.10
   Geranyl diphosphate + Isopentenyl diphosphate → Farnesyl diphosphate + Diphosphate  (cytosol)
   Genes: (BCE_RS20370 and unknown genes or BCE_RS20370
   Rhea 19364; KEGG R02003; MetaNetX MNXR99634

3. Farnesyltranstransferase, EC 2.5.1.29
   Farnesyl diphosphate + Isopentenyl diphosphate → 2-trans,6-trans,10-trans-geranylgeranyl diphosphate(3-) + Diphosphate  (cytosol)
   Genes: (WP_000776070.1 or BCE_RS08195) or BCE_RS08185
   MetaNetX MNXR55435

4. Farnesyltranstransferase (Trans, Trans, Cis-Geranylgeranyl Diphosphate-Generating), EC 2.5.1.-
   Farnesyl diphosphate + Isopentenyl diphosphate → Diphosphate + trans,trans,cis-Geranylgeranyl diphosphate  (cytosol)
   Genes: BCE_RS18485
   MetaNetX MNXR99666

5. Squalene epoxidase (nad[c])
   proton + Nicotinamide adenine dinucleotide - reduced + O2 + squalene → (S)-2,3-epoxysqualene + Water + Nicotinamide adenine dinucleotide  (cytosol)
   Genes: WP_000082669.1 or WP_000746511.1
   MetaNetX MNXR4898

Genes: BCE_RS20370, WP_000776070.1, BCE_RS08195, BCE_RS08185, BCE_RS18485, WP_000082669.1, WP_000746511.1

Subsystem: Cholesterol metabolism